acAMD-2 (celawson87/reverseEcology): Peptidoglycan biosynthesis
Organism: an organism or community that the file does not name
4 reactions and 2 genes.
The model file names no subsystems; reactions are grouped by the subsystem or pathway that their identifiers have in BiGG, VMH, KEGG or MetaCyc, so a group may be only a fragment of its pathway.

1. UDPMurAc(oyl-L-Ala-D-gamma-Glu-L-Lys-D-Ala-D-Ala):undecaprenyl-, EC 2.7.8.13
   Undecaprenylphosphate + UDP-N-acetylmuramoyl-L-alanyl-D-glutamyl-6-carboxy-L-lysyl-D-alanyl- D-alanine <-> UMP + Undecaprenyl-diphospho-N-acetylmuramoyl-L-alanyl-D-glutamyl-meso-2-6-diaminopimeloyl-D-alanyl-D-alanine  (cytosol)
   Genes: acAMD-2_CDS_142

2. UDPMurAc(oyl-L-Ala-D-gamma-Glu-L-Lys-D-Ala-D-Ala):undecaprenyl-, EC 2.7.8.13
   Undecaprenylphosphate + UDPMurAc(oyl-L-Ala-D-gamma-Glu-L-Lys-D-Ala-D-Ala) <-> UMP + MurAc(oyl-L-Ala-D-gamma-Glu-L-Lys-D-Ala-D-Ala)-diphospho- undecaprenol  (cytosol)
   Genes: acAMD-2_CDS_142

3. UDP-N-acetylglucosamine-N-acetylmuramyl-(pentapeptide)pyrophosphoryl-undecaprenol N-acetylglucosamine transferase, EC 2.4.1.227
   UDP-N-acetylglucosamine + MurAc(oyl-L-Ala-D-gamma-Glu-L-Lys-D-Ala-D-Ala)-diphospho- undecaprenol <-> UDP + Undecaprenyl-diphospho-N-acetylmuramoyl-(N-acetylglucosamine)-L-alanyl-gamma-D-glutamyl-L-lysyl-D-alanyl-D-alanine  (cytosol)
   Genes: acAMD-2_CDS_139

4. UDP-N-acetylglucosamine-N-acetylmuramyl-(pentapeptide)pyrophosphoryl-undecaprenol N-acetylglucosamine transferase, EC 2.4.1.227
   UDP-N-acetylglucosamine + Undecaprenyl-diphospho-N-acetylmuramoyl-L-alanyl-D-glutamyl-meso-2-6-diaminopimeloyl-D-alanyl-D-alanine <-> UDP + Undecaprenyl-diphospho-N-acetylmuramoyl--N-acetylglucosamine-L-ala-D-glu-meso-2-6-diaminopimeloyl-D-ala-D-ala  (cytosol)
   Genes: acAMD-2_CDS_139

Genes: acAMD-2_CDS_139, acAMD-2_CDS_142